Transport, extracellular in Streptococcus agalactiae MRI Z1 211 (part 1 of 3)
Subsystem of AGORA2 Streptococcus agalactiae MRI Z1 211, a genome-scale metabolic model of Streptococcus agalactiae MRI Z1 211, version 2.01. It holds 475 reactions and 127 genes.

reaction | equation | compartment | EC | gene rule | PMID
1HIBUPGLU_St: Transport of D-Glucuronate (in),1-hydroxy S-ibuprofen-glucuronide | 1-hydroxy S-ibuprofen-glucuronide [extracellular space] => 1-hydroxy S-ibuprofen-glucuronide [cytosol] | several | - | 1154874.3.904_58.peg | -
1HIBUP_Ste: beta-glucuronidase reaction product export,1-hydroxy S-ibuprofen | 1-hydroxy S-ibuprofen [cytosol] => 1-hydroxy S-ibuprofen [extracellular space] | several | - | - | -
1HMDGLUCt: transport of D-Glucuronate 1-OH-midazolam-glucuronide | 1-OH-midazolam-glucuronide [extracellular space] => 1-OH-midazolam-glucuronide [cytosol] | several | - | 1154874.3.904_58.peg | -
1OHMDZte: beta-glucuronidase reaction product export 1-OH-midazolam | 1-OH-midazolam [cytosol] => 1-OH-midazolam [extracellular space] | several | - | - | -
2HATVACIDGLUCt: transport of D-Glucuronate 2-hydroxy-atorvastatin-acyl-glucuronide | 2-hydroxy-atorvastatin-acyl-glucuronide [extracellular space] => 2-hydroxy-atorvastatin-acyl-glucuronide [cytosol] | several | - | 1154874.3.904_58.peg | -
2HATVACIDte: beta-glucuronidase reaction product export 2-hydroxy-atorvastatin-acid / ortho-hydroxy-atorvastatin acid | 2-hydroxy-atorvastatin-acid / ortho-hydroxy-atorvastatin acid [cytosol] => 2-hydroxy-atorvastatin-acid / ortho-hydroxy-atorvastatin acid [extracellular space] | several | - | - | -
2HATVLACGLUCt: transport of D-Glucuronate 2-hydroxy-atorvastatin-lactone-glucuronide | 2-hydroxy-atorvastatin-lactone-glucuronide [extracellular space] => 2-hydroxy-atorvastatin-lactone-glucuronide [cytosol] | several | - | 1154874.3.904_58.peg | -
2HATVLACte: beta-glucuronidase reaction product export 2-hydroxy-atorvastatin-lactone / ortho-hydroxy-atorvastatin lactone | 2-hydroxy-atorvastatin-lactone / ortho-hydroxy-atorvastatin lactone [cytosol] => 2-hydroxy-atorvastatin-lactone / ortho-hydroxy-atorvastatin lactone [extracellular space] | several | - | - | -
2HIBUPGLU_St: Transport of D-Glucuronate (in),2-hydroxy S-ibuprofen-glucuronide | 2-hydroxy S-ibuprofen-glucuronide [extracellular space] => 2-hydroxy S-ibuprofen-glucuronide [cytosol] | several | - | 1154874.3.904_58.peg | -
2HIBUP_Ste: beta-glucuronidase reaction product export,2-hydroxy-S-ibuprofen | 2-hydroxy-S-ibuprofen [cytosol] => 2-hydroxy-S-ibuprofen [extracellular space] | several | - | - | -
2OH_CBZ_GLCt: transport of D-Glucuronate 2-Hydroxy Carbamazepine Glucuronide | 2-Hydroxy Carbamazepine Glucuronide [extracellular space] => 2-Hydroxy Carbamazepine Glucuronide [cytosol] | several | - | 1154874.3.904_58.peg | -
2OH_CBZte: beta-glucuronidase reaction product export 2-Hydroxycarbamazepine | 2-Hydroxycarbamazepine [cytosol] => 2-Hydroxycarbamazepine [extracellular space] | several | - | - | -
2OH_MTZ_GLCt: transport of D-Glucuronate 2-Hydroxymetronidazole Glucuronide | 2-Hydroxymetronidazole Glucuronide [extracellular space] => 2-Hydroxymetronidazole Glucuronide [cytosol] | several | - | 1154874.3.904_58.peg | -
2OH_MTZte: beta-glucuronidase reaction product export 2-Hydroxymetronidazole | 2-Hydroxymetronidazole [cytosol] => 2-Hydroxymetronidazole [extracellular space] | several | - | - | -
3HIBUPGLU_St: Transport of D-Glucuronate (in),3-hydroxy S-ibuprofen-glucuronide | 3-hydroxy S-ibuprofen-glucuronide [extracellular space] => 3-hydroxy S-ibuprofen-glucuronide [cytosol] | several | - | 1154874.3.904_58.peg | -
3HIBUP_Ste: beta-glucuronidase reaction product export,3-hydroxy S-ibuprofen | 3-hydroxy S-ibuprofen [cytosol] => 3-hydroxy S-ibuprofen [extracellular space] | several | - | - | -
3MEACMPte: beta-glucuronidase reaction product export 3-methoxy-acetaminophen | 3-methoxy-acetaminophen [cytosol] => 3-methoxy-acetaminophen [extracellular space] | several | - | - | -
3OH_CBZ_GLCt: transport of D-Glucuronate 3-Hydroxy Carbamazepine Glucuronide | 3-Hydroxy Carbamazepine Glucuronide [extracellular space] => 3-Hydroxy Carbamazepine Glucuronide [cytosol] | several | - | 1154874.3.904_58.peg | -
3OH_CBZte: beta-glucuronidase reaction product export 3-Hydroxycarbamazepine | 3-Hydroxycarbamazepine [cytosol] => 3-Hydroxycarbamazepine [extracellular space] | several | - | - | -
3OH_DLOR_GLCt: transport of D-Glucuronate 3-Hydroxydesloratadine Glucuronide | 3-Hydroxydesloratadine Glucuronide [extracellular space] => 3-Hydroxydesloratadine Glucuronide [cytosol] | several | - | 1154874.3.904_58.peg | -
3OH_DLORte: beta-glucuronidase reaction product export 3-Hydroxydesloratadine | 3-Hydroxydesloratadine [cytosol] => 3-Hydroxydesloratadine [extracellular space] | several | - | - | -
3OH_MDEA_GLCt: transport of D-Glucuronate 3-Hydroxy N-Desethylamiodarone Glucuronide (3-Hydroxy_MDEA_Glc) (M15) | 3-Hydroxy N-Desethylamiodarone Glucuronide (3-Hydroxy_MDEA_Glc) (M15) [extracellular space] => 3-Hydroxy N-Desethylamiodarone Glucuronide (3-Hydroxy_MDEA_Glc) (M15) [cytosol] | several | - | 1154874.3.904_58.peg | -
3OH_MDEAte: beta-glucuronidase reaction product export 3-Hydroxy N-Desethylamiodarone (3-Hydroxy_MDEA) (M8) | 3-Hydroxy N-Desethylamiodarone (3-Hydroxy_MDEA) (M8) [cytosol] => 3-Hydroxy N-Desethylamiodarone (3-Hydroxy_MDEA) (M8) [extracellular space] | several | - | - | -
3OH_MXN_GLCt: transport of D-Glucuronate 3-Hydroxymorphinan O-Glucuronide | 3-Hydroxymorphinan O-Glucuronide [extracellular space] => 3-Hydroxymorphinan O-Glucuronide [cytosol] | several | - | 1154874.3.904_58.peg | -
3OH_MXNte: beta-glucuronidase reaction product export 3-Hydroxymorphinan | 3-Hydroxymorphinan [cytosol] => 3-Hydroxymorphinan [extracellular space] | several | - | - | -
4DH_TPNO_1GLCt: transport of D-Glucuronate 4-Dehydroxytempol 1-O-Glucuronide | 4-Dehydroxytempol 1-O-Glucuronide [extracellular space] => 4-Dehydroxytempol 1-O-Glucuronide [cytosol] | several | - | 1154874.3.904_58.peg | -
4DH_TPNOte: beta-glucuronidase reaction product export 4-Dehydroxytempol | 4-Dehydroxytempol [cytosol] => 4-Dehydroxytempol [extracellular space] | several | - | - | -
4HMDGLUCt: transport of D-Glucuronate 4-OH-midazolam-glucuronide | 4-OH-midazolam-glucuronide [extracellular space] => 4-OH-midazolam-glucuronide [cytosol] | several | - | 1154874.3.904_58.peg | -
4OHMDZte: beta-glucuronidase reaction product export 4-OH-midazolam | 4-OH-midazolam [cytosol] => 4-OH-midazolam [extracellular space] | several | - | - | -
4OH_DCF_GLCt: transport of D-Glucuronate 4-Hydroxydiclofenac Glucuronide | 4-Hydroxydiclofenac Glucuronide [extracellular space] => 4-Hydroxydiclofenac Glucuronide [cytosol] | several | - | 1154874.3.904_58.peg | -
4OH_DCFte: beta-glucuronidase reaction product export 4-Hydroxydiclofenac | 4-Hydroxydiclofenac [cytosol] => 4-Hydroxydiclofenac [extracellular space] | several | - | - | -
4OH_KP_GLCt: transport of D-Glucuronate 4-Hydroxybenzyl Ketoprofen Glucuronide | 4-Hydroxybenzyl Ketoprofen Glucuronide [extracellular space] => 4-Hydroxybenzyl Ketoprofen Glucuronide [cytosol] | several | - | 1154874.3.904_58.peg | -
4OH_KPte: beta-glucuronidase reaction product export 4-Hydroxybenzyl Ketoprofen | 4-Hydroxybenzyl Ketoprofen [cytosol] => 4-Hydroxybenzyl Ketoprofen [extracellular space] | several | - | - | -
4OH_LEVOLE_GLCt: transport of D-Glucuronate 4-Hydroxy Levamisole Glucuronide | 4-Hydroxy Levamisole Glucuronide [extracellular space] => 4-Hydroxy Levamisole Glucuronide [cytosol] | several | - | 1154874.3.904_58.peg | -
4OH_LEVOLEte: beta-glucuronidase reaction product export 4-Hydroxy Levamisole (M1) | 4-Hydroxy Levamisole (M1) [cytosol] => 4-Hydroxy Levamisole (M1) [extracellular space] | several | - | - | -
4OH_METH_GLCt: transport of D-Glucuronate 4-Hydroxymethamphetamine Glucuronide | 4-Hydroxymethamphetamine Glucuronide [extracellular space] => 4-Hydroxymethamphetamine Glucuronide [cytosol] | several | - | 1154874.3.904_58.peg | -
4OH_METHte: beta-glucuronidase reaction product export 4-Hydroxymethamphetamine | 4-Hydroxymethamphetamine [cytosol] => 4-Hydroxymethamphetamine [extracellular space] | several | - | - | -
4OH_PROPL_GLCt: transport of D-Glucuronate 4-Hydroxypropranolol Glucuronide | 4-Hydroxypropranolol Glucuronide [extracellular space] => 4-Hydroxypropranolol Glucuronide [cytosol] | several | - | 1154874.3.904_58.peg | -
4OH_PROPLte: beta-glucuronidase reaction product export 4-Hydroxypropanolol | 4-Hydroxypropanolol [cytosol] => 4-Hydroxypropanolol [extracellular space] | several | - | - | -
4OH_TRZ_GLCt: transport of D-Glucuronate 4-Hydroxy Triazolam Glucuronide | 4-Hydroxy Triazolam Glucuronide [extracellular space] => 4-Hydroxy Triazolam Glucuronide [cytosol] | several | - | 1154874.3.904_58.peg | -
4OH_TRZte: beta-glucuronidase reaction product export 4-Hydroxytriazolam | 4-Hydroxytriazolam [cytosol] => 4-Hydroxytriazolam [extracellular space] | several | - | - | -
4OH_VCZ_GLCt: transport of D-Glucuronate 4-Hydroxyvoriconazole Glucuronide | 4-Hydroxyvoriconazole Glucuronide [extracellular space] => 4-Hydroxyvoriconazole Glucuronide [cytosol] | several | - | 1154874.3.904_58.peg | -
4OH_VCZte: beta-glucuronidase reaction product export 4-Hydroxyvoriconazole | 4-Hydroxyvoriconazole [cytosol] => 4-Hydroxyvoriconazole [extracellular space] | several | - | - | -
5OHFVSGLUt: transport of D-Glucuronate 5-hydroxy-fluvastatin-glucuronide | 5-hydroxy-fluvastatin-glucuronide [extracellular space] => 5-hydroxy-fluvastatin-glucuronide [cytosol] | several | - | 1154874.3.904_58.peg | -
5OHFVSte: beta-glucuronidase reaction product export 5-hydroxy-fluvastatin | 5-hydroxy-fluvastatin [cytosol] => 5-hydroxy-fluvastatin [extracellular space] | several | - | - | -
5OH_SULFP_GLCt: transport of D-Glucuronate 5-Hydroxy-Sulfapyridine-O-Glucuronide | 5-Hydroxy-Sulfapyridine-O-Glucuronide [extracellular space] => 5-Hydroxy-Sulfapyridine-O-Glucuronide [cytosol] | several | - | 1154874.3.904_58.peg | -
5OH_SULFPte: beta-glucuronidase reaction product export 5-Hydroxy-Sulfapyridine | 5-Hydroxy-Sulfapyridine [cytosol] => 5-Hydroxy-Sulfapyridine [extracellular space] | several | - | - | -
6BHGLZGLCt: transport of D-Glucuronate 6-beta-OH-gliclazide-glucuronide | 6-beta-OH-gliclazide-glucuronide [extracellular space] => 6-beta-OH-gliclazide-glucuronide [cytosol] | several | - | 1154874.3.904_58.peg | -
6BHGLZte: beta-glucuronidase reaction product export 6-beta-OH-gliclazide | 6-beta-OH-gliclazide [cytosol] => 6-beta-OH-gliclazide [extracellular space] | several | - | - | -
6OHFVSGLUt: transport of D-Glucuronate 6-hydroxy-fluvastatin-glucuronide | 6-hydroxy-fluvastatin-glucuronide [extracellular space] => 6-hydroxy-fluvastatin-glucuronide [cytosol] | several | - | 1154874.3.904_58.peg | -
6OHFVSte: beta-glucuronidase reaction product export 6-hydroxy-fluvastatin | 6-hydroxy-fluvastatin [cytosol] => 6-hydroxy-fluvastatin [extracellular space] | several | - | - | -
7BHGLZGLCt: Transport of D-Glucuronate (in),7-beta-OH-gliclazide-glucuronide | 7-beta-OH-gliclazide-glucuronide [extracellular space] => 7-beta-OH-gliclazide-glucuronide [cytosol] | several | - | 1154874.3.904_58.peg | -
7BHGLZte: beta-glucuronidase reaction product export,7-beta-OH-gliclazide | 7-beta-OH-gliclazide [cytosol] => 7-beta-OH-gliclazide [extracellular space] | several | - | - | -
7OH_EFV_GLCt: transport of D-Glucuronate 7-hydroxy-Efavirenz Glucuronide | 7-hydroxy-Efavirenz Glucuronide [extracellular space] => 7-hydroxy-Efavirenz Glucuronide [cytosol] | several | - | 1154874.3.904_58.peg | -
7OH_EFVte: beta-glucuronidase reaction product export 7-hydroxy-Efavirenz | 7-hydroxy-Efavirenz [cytosol] => 7-hydroxy-Efavirenz [extracellular space] | several | - | - | -
814DIOH_EFV_GLCt: transport of D-Glucuronate 8 14-Dihydroxyefavirenz Glucuronide | 8,14-Dihydroxyefavirenz Glucuronide [extracellular space] => 8,14-Dihydroxyefavirenz Glucuronide [cytosol] | several | - | 1154874.3.904_58.peg | -
814DIOH_EFVte: beta-glucuronidase reaction product export 8 14-Dihydroxyefavirenz | 8,14-Dihydroxyefavirenz [cytosol] => 8,14-Dihydroxyefavirenz [extracellular space] | several | - | - | -
8OH_EFV_GLCt: transport of D-Glucuronate 8-hydroxy-Efavirenz Glucuronide | 8-hydroxy-Efavirenz Glucuronide [extracellular space] => 8-hydroxy-Efavirenz Glucuronide [cytosol] | several | - | 1154874.3.904_58.peg | -
8OH_EFVte: beta-glucuronidase reaction product export 8-hydroxy-Efavirenz | 8-hydroxy-Efavirenz [cytosol] => 8-hydroxy-Efavirenz [extracellular space] | several | - | - | -
ACALDt: Acetaldehyde Reversible Transport | Acetaldehyde [extracellular space] <=> Acetaldehyde [cytosol] | several | - | - | -
ACGAMt2: N-acetylglucosamine transport via proton symport irreversible | N-acetyl-D-glucosamine [extracellular space] + H+ [extracellular space] => N-acetyl-D-glucosamine [cytosol] + H+ [cytosol] | several | - | - | -
ACGApts: N-Acetyl-D-glucosamine transport via PEP:Pyr PTS | N-acetyl-D-glucosamine [extracellular space] + Phosphoenolpyruvate [cytosol] => N-acetyl-D-glucosamine 6-phosphate(2-) [cytosol] + Pyruvate [cytosol] | several | 2.7.1.69 | SAG0159_RS117610 and unknown genes | -
ACMPGLUt: transport of D-Glucuronate Acetaminophen glucuronide | Acetaminophen glucuronide [extracellular space] => Acetaminophen glucuronide [cytosol] | several | - | 1154874.3.904_58.peg | -
ACMP_GLCt: transport of D-Glucuronate Acetaminophen Glucuronide | Acetaminophen Glucuronide [extracellular space] => Acetaminophen Glucuronide [cytosol] | several | - | 1154874.3.904_58.peg | -
ACMPte: beta-glucuronidase reaction product export Acetaminophen | acetaminophen/ paracetamol [cytosol] => acetaminophen/ paracetamol [extracellular space] | several | - | - | -
ACNAMabc: N-acetylneuraminic acid uptake via ABC transporter | N-acetylneuraminate [extracellular space] + ATP [cytosol] + H2O [cytosol] => N-acetylneuraminate [cytosol] + ADP [cytosol] + H+ [cytosol] + phosphate [cytosol] | several | - | - | -
ACTNdiff: R acetoin diffusion | (R)-Acetoin [extracellular space] <=> (R)-Acetoin [cytosol] | several | - | - | -
AC_AMN_B_GLY_GLCt: transport of D-Glucuronate Acetyl 4-Aminobenzoylglycine Glucuronide | Acetyl 4-Aminobenzoylglycine Glucuronide [extracellular space] => Acetyl 4-Aminobenzoylglycine Glucuronide [cytosol] | several | - | 1154874.3.904_58.peg | -
AC_AMN_B_GLYte: beta-glucuronidase reaction product export Acetyl 4-Aminobenzoylglycine | Acetyl 4-Aminobenzoylglycine [cytosol] => Acetyl 4-Aminobenzoylglycine [extracellular space] | several | - | - | -
ACtr: acetate transporter | Acetate [extracellular space] <=> Acetate [cytosol] | several | - | - | -
ADOCBLabc: Adenosylcobalamin transport via ABC system | Adenosylcobalamin [extracellular space] + ATP [cytosol] + H2O [cytosol] => Adenosylcobalamin [cytosol] + ADP [cytosol] + H+ [cytosol] + phosphate [cytosol] | several | - | 1154874.3.825_58.peg | -
ALAASPabc: L-alanyl-L-aspartate transport via ABC system | L-alanyl-L-aspartate [extracellular space] + ATP [cytosol] + H2O [cytosol] => ADP [cytosol] + L-alanyl-L-aspartate [cytosol] + H+ [cytosol] + phosphate [cytosol] | several | - | SAG0159_RS114180 or (SAG0159_RS112385 or SAG0159_RS114170) or (SAG0159_RS114175 or SAG0159_RS112380) or (SAG0159_RS114160 or SAG0159_RS118285) | -
ALAGLNabc: L-alanyl-L-glutamine transport via ABC system | L-alanyl-L-glutamine [extracellular space] + ATP [cytosol] + H2O [cytosol] => ADP [cytosol] + L-alanyl-L-glutamine [cytosol] + H+ [cytosol] + phosphate [cytosol] | several | - | SAG0159_RS114180 or (SAG0159_RS112385 or SAG0159_RS114170) or (SAG0159_RS112380 or SAG0159_RS114175) or (SAG0159_RS118285 or SAG0159_RS114160) | -
ALAGLUabc: L-alanyl-L-glutamate transport via ABC system | L-alanyl-L-glutamate [extracellular space] + ATP [cytosol] + H2O [cytosol] => ADP [cytosol] + L-alanyl-L-glutamate [cytosol] + H+ [cytosol] + phosphate [cytosol] | several | - | SAG0159_RS114180 or (SAG0159_RS112385 or SAG0159_RS114170) or (SAG0159_RS112380 or SAG0159_RS114175) or (SAG0159_RS114160 or SAG0159_RS118285) | -
ALAGLYabc: L-alanylglycine transport via ABC system | L-alanylglycine [extracellular space] + ATP [cytosol] + H2O [cytosol] => ADP [cytosol] + L-alanylglycine [cytosol] + H+ [cytosol] + phosphate [cytosol] | several | - | SAG0159_RS114180 or (SAG0159_RS112385 or SAG0159_RS114170) or (SAG0159_RS114175 or SAG0159_RS112380) or (SAG0159_RS114160 or SAG0159_RS118285) | -
ALAHISabc: L-alanyl-L-histidine transport via ABC system | L-alanyl-L-histidine [extracellular space] + ATP [cytosol] + H2O [cytosol] => ADP [cytosol] + L-alanyl-L-histidine [cytosol] + H+ [cytosol] + phosphate [cytosol] | several | - | SAG0159_RS114180 or (SAG0159_RS112385 or SAG0159_RS114170) or (SAG0159_RS114175 or SAG0159_RS112380) or (SAG0159_RS118285 or SAG0159_RS114160) | -
ALALEUabc: L-alanyl-L-leucine transport via ABC system | L-alanyl-L-leucine [extracellular space] + ATP [cytosol] + H2O [cytosol] => ADP [cytosol] + L-alanyl-L-leucine [cytosol] + H+ [cytosol] + phosphate [cytosol] | several | - | SAG0159_RS114180 or (SAG0159_RS114170 or SAG0159_RS112385) or (SAG0159_RS114175 or SAG0159_RS112380) or (SAG0159_RS114160 or SAG0159_RS118285) | -
ALATHRabc: L-alanyl-L-threonine transport via ABC system | L-alanyl-L-threonine [extracellular space] + ATP [cytosol] + H2O [cytosol] => ADP [cytosol] + L-alanyl-L-threonine [cytosol] + H+ [cytosol] + phosphate [cytosol] | several | - | SAG0159_RS114180 or (SAG0159_RS112385 or SAG0159_RS114170) or (SAG0159_RS112380 or SAG0159_RS114175) or (SAG0159_RS114160 or SAG0159_RS118285) | -
ALAt2r: L-Alanine Reversible Transport via Proton Symport | L-alanine [extracellular space] + H+ [extracellular space] <=> L-alanine [cytosol] + H+ [cytosol] | several | - | - | -
ALPZ_4OH_GLCt: transport of D-Glucuronate 4-Hydroxyalprazolam Glucuronide | 4-Hydroxyalprazolam Glucuronide [extracellular space] => 4-Hydroxyalprazolam Glucuronide [cytosol] | several | - | 1154874.3.904_58.peg | -
ALPZ_4OHte: beta-glucuronidase reaction product export 4-Hydroxyalprazolam | 4-Hydroxyalprazolam [cytosol] => 4-Hydroxyalprazolam [extracellular space] | several | - | - | -
ALPZ_AOH_GLCt: transport of D-Glucuronate Alpha-Hydroxyalprazolam Glucuronide | Alpha-Hydroxyalprazolam Glucuronide [extracellular space] => Alpha-Hydroxyalprazolam Glucuronide [cytosol] | several | - | 1154874.3.904_58.peg | -
ALPZ_AOHte: beta-glucuronidase reaction product export Alpha-Hydroxyalprazolam | Alpha-Hydroxyalprazolam [cytosol] => Alpha-Hydroxyalprazolam [extracellular space] | several | - | - | -
AM14_GLCt: transport of D-Glucuronate Desmethylalfentanil Glucuronide (AM14 Glucuronide) | Desmethylalfentanil Glucuronide (AM14 Glucuronide) [extracellular space] => Desmethylalfentanil Glucuronide (AM14 Glucuronide) [cytosol] | several | - | 1154874.3.904_58.peg | -
AM14te: beta-glucuronidase reaction product export Desmethylalfentanil (AM14) | Desmethylalfentanil (AM14) [cytosol] => Desmethylalfentanil (AM14) [extracellular space] | several | - | - | -
AM1CCSte: beta-glucuronidase reaction product export AM1c (cyclosporine) | AM1c (cyclosporine) [cytosol] => AM1c (cyclosporine) [extracellular space] | several | - | - | -
AM1CGLCt: transport of D-Glucuronate AM1c-glucuronide (cyclosporine) | AM1c-glucuronide (cyclosporine) [extracellular space] => AM1c-glucuronide (cyclosporine) [cytosol] | several | - | 1154874.3.904_58.peg | -
AM5_GLCt: transport of D-Glucuronate N-(4-Hydroxyphenyl)Propanamide Glucuronide (AM5 Glucuronide) | N-(4-Hydroxyphenyl)Propanamide Glucuronide (AM5 Glucuronide) [extracellular space] => N-(4-Hydroxyphenyl)Propanamide Glucuronide (AM5 Glucuronide) [cytosol] | several | - | 1154874.3.904_58.peg | -
AM5te: beta-glucuronidase reaction product export N-(4-Hydroxyphenyl)Propanamide (AM5) | N-(4-Hydroxyphenyl)Propanamide (AM5) [cytosol] => N-(4-Hydroxyphenyl)Propanamide (AM5) [extracellular space] | several | - | - | -
AM6_GLCt: transport of D-Glucuronate Desmethylnoralfentanil Glucuronide (AM6 Glucuronide) | Desmethylnoralfentanil Glucuronide (AM6 Glucuronide) [extracellular space] => Desmethylnoralfentanil Glucuronide (AM6 Glucuronide) [cytosol] | several | - | 1154874.3.904_58.peg | -
AM6te: beta-glucuronidase reaction product export Desmethylnoralfentanil (AM6) | Desmethylnoralfentanil (AM6) [cytosol] => Desmethylnoralfentanil (AM6) [extracellular space] | several | - | - | -
AMIO_C_GLCt: transport of D-Glucuronate Carboxylamiodarone Glucuronide (M19) | Carboxylamiodarone Glucuronide (M19) [extracellular space] => Carboxylamiodarone Glucuronide (M19) [cytosol] | several | - | 1154874.3.904_58.peg | -
AMIO_Cte: beta-glucuronidase reaction product export Carboxylamiodarone (M12) | Carboxylamiodarone (M12) [cytosol] => Carboxylamiodarone (M12) [extracellular space] | several | - | - | -
AMIO_GLCt: transport of D-Glucuronate Amiodarone Glucuronide (M16) | Amiodarone Glucuronide (M16) [extracellular space] => Amiodarone Glucuronide (M16) [cytosol] | several | - | 1154874.3.904_58.peg | -
AMIOte: beta-glucuronidase reaction product export Amiodarone | Amiodarone [cytosol] => Amiodarone [extracellular space] | several | - | - | -
AMNTD_M6_GLCt: transport of D-Glucuronate Amantadine M6 Glucuronide | Amantadine M6 Glucuronide [extracellular space] => Amantadine M6 Glucuronide [cytosol] | several | - | 1154874.3.904_58.peg | -
AMNTD_M6te: beta-glucuronidase reaction product export Oxidation Product Of M3 M6 | Oxidation Product Of M3 M6 [cytosol] => Oxidation Product Of M3 M6 [extracellular space] | several | - | - | -
AMN_B_GLY_GLCt: transport of D-Glucuronate 4-Aminobenzoylglycine Glucuronide | 4-Aminobenzoylglycine Glucuronide [extracellular space] => 4-Aminobenzoylglycine Glucuronide [cytosol] | several | - | 1154874.3.904_58.peg | -
AMN_B_GLYte: beta-glucuronidase reaction product export 4-Aminobenzoylglycine | 4-Aminobenzoylglycine [cytosol] => 4-Aminobenzoylglycine [extracellular space] | several | - | - | -
ARBTpts: arbutin transport via PEP:Pyr PTS | Arbutin [extracellular space] + Phosphoenolpyruvate [cytosol] => Arbutin 6-phosphate [cytosol] + Pyruvate [cytosol] | several | - | SAG0159_RS117455 and unknown gene and SAG0159_RS117455 and SAG0159_RS117455 and SAG0159_RS117610 | -
ARBabc: L-arabinose transport via ABC system | L-arabinose [extracellular space] + ATP [cytosol] + H2O [cytosol] => ADP [cytosol] + L-arabinose [cytosol] + H+ [cytosol] + phosphate [cytosol] | several | 3.6.3.17 | SAG0159_RS120130 | -
ARGabc: L-arginine transport via ABC system | L-arginine [extracellular space] + ATP [cytosol] + H2O [cytosol] => ADP [cytosol] + L-arginine [cytosol] + H+ [cytosol] + phosphate [cytosol] | several | 3.6.3.21 | 1154874.3.1480_30.peg | -
r1667: Y+Lat2 Utilized Transport | L-arginine [extracellular space] + Ornithine [cytosol] <=> L-arginine [cytosol] + Ornithine [extracellular space] | several | - | 1154874.3.20.peg or 1154874.3.83.peg | -
ARGt2: L arginine transport in via proton symport | L-arginine [extracellular space] + H+ [extracellular space] => L-arginine [cytosol] + H+ [cytosol] | several | - | - | -
ARSENBabc: arsenobetaine transport in via ABC system | Arsenobetaine [extracellular space] + ATP [cytosol] + H2O [cytosol] => ADP [cytosol] + Arsenobetaine [cytosol] + H+ [cytosol] + phosphate [cytosol] | several | - | SAG0159_RS113730 and SAG0159_RS113735 and SAG0159_RS113730 | -
ARSENBt2: arsenobetaine transport in via proton symport | Arsenobetaine [extracellular space] + H+ [extracellular space] <=> Arsenobetaine [cytosol] + H+ [cytosol] | several | - | SAG0159_RS116005 | -
ASNt2r: L-asparagine reversible transport via proton symport | L-asparagine [extracellular space] + H+ [extracellular space] <=> L-asparagine [cytosol] + H+ [cytosol] | several | - | - | -
ASPt2r: L-aspartate reversible transport via proton symport | L-aspartate [extracellular space] + H+ [extracellular space] <=> L-aspartate [cytosol] + H+ [cytosol] | several | - | - | -
ATVACIDte: beta-glucuronidase reaction product export atorvastatin-acid | atorvastatin-acid [cytosol] => atorvastatin-acid [extracellular space] | several | - | - | -
ATVACYLGLUCt: transport of D-Glucuronate atorvastatin-acyl-glucuronide / G2 | atorvastatin-acyl-glucuronide / G2 [extracellular space] => atorvastatin-acyl-glucuronide / G2 [cytosol] | several | - | 1154874.3.904_58.peg | -
ATVETHGLUCt: transport of D-Glucuronate atorvastatin-ether-glucuronide -G1 | atorvastatin-ether-glucuronide -G1 [extracellular space] => atorvastatin-ether-glucuronide -G1 [cytosol] | several | - | 1154874.3.904_58.peg | -
ATVLACGLUCt: transport of D-Glucuronate atorvastatin-lactone-ether-glucuronide / G3 | atorvastatin-lactone-ether-glucuronide / G3 [extracellular space] => atorvastatin-lactone-ether-glucuronide / G3 [cytosol] | several | - | 1154874.3.904_58.peg | -
ATVLACte: beta-glucuronidase reaction product export atorvastatin-lactone | atorvastatin-lactone [cytosol] => atorvastatin-lactone [extracellular space] | several | - | - | -
BHPM_GLCt: transport of D-Glucuronate Bis-(P-Hydroxy-Phenyl)-Pyridyl-2-Methane Glucuronide | Bis-(P-Hydroxy-Phenyl)-Pyridyl-2-Methane Glucuronide [extracellular space] => Bis-(P-Hydroxy-Phenyl)-Pyridyl-2-Methane Glucuronide [cytosol] | several | - | 1154874.3.904_58.peg | -
BHPMte: beta-glucuronidase reaction product export (Bis-(P-Hydroxyphenyl)-Pyridyl-2-Methane | (Bis-(P-Hydroxyphenyl)-Pyridyl-2-Methane [cytosol] => (Bis-(P-Hydroxyphenyl)-Pyridyl-2-Methane [extracellular space] | several | - | - | -
BILR_355te: beta-glucuronidase reaction product export BILR 355 | BILR 355 [cytosol] => BILR 355 [extracellular space] | several | - | - | -
BILR_M10t: transport of D-Glucuronate BILR M10 | BILR M10 [extracellular space] => BILR M10 [cytosol] | several | - | 1154874.3.904_58.peg | -
BILR_M12t: transport of D-Glucuronate BILR M12 | BILR M12 [extracellular space] => BILR M12 [cytosol] | several | - | 1154874.3.904_58.peg | -
BILR_M14te: beta-glucuronidase reaction product export BILR M14 | BILR M14 [cytosol] => BILR M14 [extracellular space] | several | - | - | -
BILR_M15t: transport of D-Glucuronate BILR M15 | BILR M15 [extracellular space] => BILR M15 [cytosol] | several | - | 1154874.3.904_58.peg | -
BILR_M16t: transport of D-Glucuronate BILR M16 | BILR M16 [extracellular space] => BILR M16 [cytosol] | several | - | 1154874.3.904_58.peg | -
BILR_M7te: beta-glucuronidase reaction product export BILR M7 | BILR M7 [cytosol] => BILR M7 [extracellular space] | several | - | - | -
BSN_GLCt: transport of D-Glucuronate Bosentan Glucuronide | Bosentan Glucuronide [extracellular space] => Bosentan Glucuronide [cytosol] | several | - | 1154874.3.904_58.peg | -
BSNte: beta-glucuronidase reaction product export Bosentan | Bosentan [cytosol] => Bosentan [extracellular space] | several | - | - | -
BTNabc: Biotin transport via ABC system | ATP [cytosol] + Biotin [extracellular space] + H2O [cytosol] => ADP [cytosol] + Biotin [cytosol] + H+ [cytosol] + phosphate [cytosol] | several | - | 1154874.3.505_16.peg | -
BZ_GLCt: transport of D-Glucuronate Benzoic acid glucuronide | Benzoic Acid Glucuronide [extracellular space] => Benzoic Acid Glucuronide [cytosol] | several | - | 1154874.3.904_58.peg | -
BZte: beta-glucuronidase reaction product export Benzoate | benzoate [cytosol] => benzoate [extracellular space] | several | - | - | -
CARIBUPGLU_St: Transport of D-Glucuronate (in),S-carboxy ibuprofen glucuronide | S-carboxy ibuprofen glucuronide [extracellular space] => S-carboxy ibuprofen glucuronide [cytosol] | several | - | 1154874.3.904_58.peg | -
CARIBUP_Ste: beta-glucuronidase reaction product export,S-carboxy ibuprofen | S-carboxy ibuprofen [cytosol] => S-carboxy ibuprofen [extracellular space] | several | - | - | -
CAt4i: Calcium transport via proton antiport, irreversible | calcium(2+) [extracellular space] + H+ [cytosol] => calcium(2+) [cytosol] + H+ [extracellular space] | several | - | - | -
CBZ_GLCt: transport of D-Glucuronate Carbamazepine Glucuronide | Carbamazepine Glucuronide [extracellular space] => Carbamazepine Glucuronide [cytosol] | several | - | 1154874.3.904_58.peg | -
CBZte: beta-glucuronidase reaction product export Carbamazepine | Carbamazepine [cytosol] => Carbamazepine [extracellular space] | several | - | - | -
CD6168_GLCt: transport of D-Glucuronate CD6168 Glucuronide | CD6168 Glucuronide [extracellular space] => CD6168 Glucuronide [cytosol] | several | - | 1154874.3.904_58.peg | -
CD6168te: beta-glucuronidase reaction product export CD6168 | CD6168 [cytosol] => CD6168 [extracellular space] | several | - | - | -
CELBpts: cellobiose transport via PEPPyr PTS | cellobiose [extracellular space] + Phosphoenolpyruvate [cytosol] => 6-Phospho-beta-D-glucosyl-(1,4)-D-glucose [cytosol] + Pyruvate [cytosol] | several | - | (SAG0159_RS115405 and SAG0159_RS115415) or SAG0159_RS115410 | -
CGLYabc: L-cysteinylglycine transport via ABC system | ATP [cytosol] + L-cysteinylglycine [extracellular space] + H2O [cytosol] => ADP [cytosol] + L-cysteinylglycine [cytosol] + H+ [cytosol] + phosphate [cytosol] | several | - | SAG0159_RS114180 or (SAG0159_RS112385 or SAG0159_RS114170) or (SAG0159_RS112380 or SAG0159_RS114175) or (SAG0159_RS118285 or SAG0159_RS114160) | -
CHLPHNCL_GLCt: transport of D-Glucuronate Chloramphenicol 3-Glucuronide | Chloramphenicol 3-Glucuronide [extracellular space] => Chloramphenicol 3-Glucuronide [cytosol] | several | - | 1154874.3.904_58.peg | -
CHLabc: choline transport via ABC system | ATP [cytosol] + Choline [extracellular space] + H2O [cytosol] => ADP [cytosol] + Choline [cytosol] + H+ [cytosol] + phosphate [cytosol] | several | - | SAG0159_RS114645 and SAG0159_RS114640 and SAG0159_RS114650 and SAG0159_RS114635 | -
CHOLabc: Choline ABC transport | ATP [cytosol] + Choline sulfate [extracellular space] + H2O [cytosol] => ADP [cytosol] + Choline sulfate [cytosol] + H+ [cytosol] + phosphate [cytosol] | several | - | SAG0159_RS114650 and SAG0159_RS114635 and SAG0159_RS114645 and SAG0159_RS114640 | -
CLCXB_C_GLCt: transport of D-Glucuronate Carboxycelecoxib Glucuronide | Carboxycelecoxib Glucuronide [extracellular space] => Carboxycelecoxib Glucuronide [cytosol] | several | - | 1154874.3.904_58.peg | -
CLCXB_Cte: beta-glucuronidase reaction product export Carboxycelecoxib | Carboxycelecoxib [cytosol] => Carboxycelecoxib [extracellular space] | several | - | - | -
CLCXB_GLCt: transport of D-Glucuronate Celecoxib Glucuronide | Celecoxib Glucuronide [extracellular space] => Celecoxib Glucuronide [cytosol] | several | - | 1154874.3.904_58.peg | -
CLCXBte: beta-glucuronidase reaction product export Celecoxib | Celecoxib [cytosol] => Celecoxib [extracellular space] | several | - | - | -
CLOBI_Cte: beta-glucuronidase reaction product export Clopidogrel Carboxylic Acid | Clopidogrel Carboxylic Acid [cytosol] => Clopidogrel Carboxylic Acid [extracellular space] | several | - | - | -
CLOBI_GLCt: transport of D-Glucuronate Clopidogrel Acyl-Beta-D-Glucuronide | Clopidogrel Acyl-Beta-D-Glucuronide [extracellular space] => Clopidogrel Acyl-Beta-D-Glucuronide [cytosol] | several | - | 1154874.3.904_58.peg | -
CO2t: CO2 Transporter via Diffusion | CO2 [extracellular space] <=> CO2 [cytosol] | several | - | - | -
COBALTt5: cobalt transport in/out via permease (no H+) | Co2+ [cytosol] <=> Co2+ [extracellular space] | several | - | SAG0159_RS113235 or SAG0159_RS118740 or SAG0159_RS117865 | -
CRNabc: L-carnitine transport via ABC system | ATP [cytosol] + L-Carnitine [extracellular space] + H2O [cytosol] => ADP [cytosol] + L-Carnitine [cytosol] + H+ [cytosol] + phosphate [cytosol] | several | - | SAG0159_RS114640 and SAG0159_RS114645 and SAG0159_RS114650 and SAG0159_RS114635 | -
CRVSM1te: beta-glucuronidase reaction product export cerivastatin-M1 | cerivastatin-M1 [cytosol] => cerivastatin-M1 [extracellular space] | several | - | - | -
CRVSM23te: beta-glucuronidase reaction product export cerivastatin-M23 | cerivastatin-M23 [cytosol] => cerivastatin-M23 [extracellular space] | several | - | - | -
CTBTabc: Crotono-betaine ABC transport | ATP [cytosol] + crotonobetaine [extracellular space] + H2O [cytosol] => ADP [cytosol] + crotonobetaine [cytosol] + H+ [cytosol] + phosphate [cytosol] | several | - | SAG0159_RS113730 and SAG0159_RS113735 and SAG0159_RS113730 | -
CVM1GLUCt: transport of D-Glucuronate cerivastatin-M1-glucuronide | cerivastatin-M1-glucuronide [extracellular space] => cerivastatin-M1-glucuronide [cytosol] | several | - | 1154874.3.904_58.peg | -
CVM23GLUCt: transport of D-Glucuronate cerivastatin-M23-glucuronide | cerivastatin-M23-glucuronide [extracellular space] => cerivastatin-M23-glucuronide [cytosol] | several | - | 1154874.3.904_58.peg | -
CYSabc: L-cysteine transport via ABC system | ATP [cytosol] + L-cysteine [extracellular space] + H2O [cytosol] => ADP [cytosol] + L-cysteine [cytosol] + H+ [cytosol] + phosphate [cytosol] | several | 3.6.3.21 | 1154874.3.1251_20.peg or 1154874.3.1252_19.peg or 1154874.3.1719_19.peg | -
DAA_GLCt: transport of D-Glucuronate Deaminated Amiodarone Glucuronide (M14) | Deaminated Amiodarone Glucuronide (M14) [extracellular space] => Deaminated Amiodarone Glucuronide (M14) [cytosol] | several | - | 1154874.3.904_58.peg | -
DAAte: beta-glucuronidase reaction product export Deaminated Amiodarone (M5) | Deaminated Amiodarone (M5) [cytosol] => Deaminated Amiodarone (M5) [extracellular space] | several | - | - | -
DACTt3: diacetyl transport out via proton antiport | Diacetyl [cytosol] + H+ [extracellular space] => Diacetyl [extracellular space] + H+ [cytosol] | several | - | - | -
DAPabc: M-diaminopimelic acid ABC transport | meso-2,6-Diaminoheptanedioate [extracellular space] + ATP [cytosol] + H2O [cytosol] => meso-2,6-Diaminoheptanedioate [cytosol] + ADP [cytosol] + H+ [cytosol] + phosphate [cytosol] | several | - | - | -
DCF_GLCt: transport of D-Glucuronate Diclofenac Acyl Glucuronide | Diclofenac Acyl Glucuronide [extracellular space] => Diclofenac Acyl Glucuronide [cytosol] | several | - | 1154874.3.904_58.peg | -